Cysteine and methionine metabolism in Stackebrandtia nassauensis DSM 44728
Subsystem of KBase model GCF_000024545.1, a genome-scale metabolic model of Stackebrandtia nassauensis DSM 44728. It holds 11 reactions and 18 genes.
The model file names no subsystems; reactions are grouped by the subsystem or pathway that their identifiers have in BiGG, VMH, KEGG or MetaCyc, so a group may be only a fragment of its pathway.

1. S-Adenosyl-L-homocysteine hydrolase (rxn00141_c0), EC 3.3.1.1
   H2O + S-Adenosyl-homocysteine ⇌ Homocysteine + Adenosine  (cytosol)
   Genes: SNAS_RS15180

2. 5-Methyltetrahydropteroyltri-L-glutamate:L-homocysteine S-methyltransferase (rxn03052_c0), EC 2.1.1.14
   Homocysteine + 5-Methyltetrahydropteroyltri-L-glutamate ⇌ L-Methionine + Tetrahydropteroyltri-L-glutamate  (cytosol)
   Genes: SNAS_RS25020

3. ATP:L-methionine S-adenosyltransferase (rxn00126_c0), EC 2.5.1.6
   H2O + ATP + L-Methionine → Phosphate + PPi + S-Adenosyl-L-methionine + H+  (cytosol)
   Genes: SNAS_RS15590

4. S-adenosyl-L-methionine carboxy-lyase [(5-deoxy-5-adenosyl)(3-aminopropyl)methylsulfonium-forming] (rxn00127_c0), EC 4.1.1.50
   S-Adenosyl-L-methionine + H+ → CO2 + S-Adenosylmethioninamine  (cytosol)

5. S-Adenosylmethioninamine:putrescine 3-aminopropyltransferase (rxn01406_c0), EC 2.5.1.16
   Putrescine + S-Adenosylmethioninamine → H+ + 5-Methylthioadenosine + Spermidine  (cytosol)
   Genes: SNAS_RS03430 and SNAS_RS07035 and SNAS_RS07535 and SNAS_RS23705 and SNAS_RS04270

6. S-methyl-5'-thioadenosine:phosphate S-methyl-5-thio-alpha-D-ribosyl-transferase (rxn01022_c0), EC 2.4.2.28
   Phosphate + 5-Methylthioadenosine ⇌ Adenine + methylthioribose-1-phosphate  (cytosol)
   Genes: SNAS_RS14410

7. 5-Methylthio-5-deoxy-D-ribose-1-phosphate ketol-isomerase (rxn03057_c0), EC 5.3.1.23
   methylthioribose-1-phosphate ⇌ methylthioribulose-1-phosphate  (cytosol)
   Genes: SNAS_RS11220

8. L-methionine:oxidized-thioredoxin S-oxidoreductase (rxn06077_c0), EC 1.8.4.13, 1.8.4.14
   H2O + L-Methionine + trdox ⇌ L-Methionine S-oxide + trdrd  (cytosol)
   Genes: SNAS_RS07370

9. 5-Methyltetrahydrofolate:L-homocysteine S-methyltransferase (rxn00693_c0), EC 2.1.1.13
   Homocysteine + 5-Methyltetrahydrofolate ⇌ L-Methionine + Tetrahydrofolate  (cytosol)
   Genes: SNAS_RS22210

10. O3-acetyl-L-serine:hydrogen-sulfide 2-amino-2-carboxyethyltransferase (rxn00649_c0), EC 2.5.1.47, 2.5.1.65
   H2S + O-Acetyl-L-serine → Acetate + L-Cysteine  (cytosol)
   Genes: (SNAS_RS23310 and SNAS_RS07590 and SNAS_RS12010) or SNAS_RS04025

11. L-Cysteine hydrogen-sulfide-lyase (deaminating; pyruvate-forming) (rxn00566_c0), EC 4.1.99.1, 4.4.1.1, 4.4.1.28
   H2O + L-Cysteine → NH3 + Pyruvate + H+ + H2S  (cytosol)
   Genes: SNAS_RS24395 and SNAS_RS07380